AGORA2 Bacteroides pyogenes JCM 10003, a genome-scale metabolic model of Bacteroides pyogenes JCM 10003: subsystems with one or two reactions

1. 4-Nitrophenyl phosphate phosphohydrolase, EC 3.1.3.1, 3.1.3.2, 3.1.3.41
   4-nitrophenyl phosphate(2-) + Water -> proton + hydrogenphosphate + 4-Hydroxynitrobenzene, p-Nitrophenol  (cytosol)
   Genes: JCM10003_RS03500 or JCM10003_RS09240 or JCM10003_RS07130
Subsystem: Aminobenzoate degradation

1. arabinose-5-phosphate isomerase, EC 5.3.1.13
   D-ribulose 5-phosphate(2-) <-> D-Arabinose 5-phosphate  (cytosol)
   Genes: JCM10003_RS00425
Subsystem: Pentose and glucuronate interconversions

1. Acetylornithine deacetylase, reversible, EC 3.5.1.14, 3.5.1.16
   N(2)-acetyl-L-ornithine + Water <-> Acetate + Ornithine  (cytosol)
   Genes: JCM10003_RS06220
2. L-Glutamate 5-Semialdehyde Dehydratase (Spontaneous)
   L-Glutamate 5-semialdehyde -> 1-Pyrroline-5-carboxylate + Water + proton  (cytosol)
Subsystem: Urea cycle

1. Alanyl Aminopeptidase (Cys-Gly), EC 3.4.11.1, 3.4.11.2, 3.4.11.23, 3.4.13.-, 3.4.13.18
   L-cysteinylglycine + Water -> L-cysteine + Glycine  (cytosol)
   Genes: JCM10003_RS06560 or JCM10003_RS01725
2. glutathione disulfide reductase, EC 1.8.1.7
   2 Reduced glutathione + Nicotinamide adenine dinucleotide phosphate <-> Oxidized glutathione + proton + Nicotinamide adenine dinucleotide phosphate - reduced  (cytosol)
Subsystem: Glutathione metabolism

1. anthranilate synthase, EC 4.1.3.27
   chorismate + L-glutamine -> anthranilate + L-glutamate + proton + Pyruvate  (cytosol)
   Genes: JCM10003_RS04070 and unknown gene
2. anthranilate synthase 2, EC 4.1.3.27
   chorismate + Ammonium -> anthranilate + Water + proton + Pyruvate  (cytosol)
   Genes: unknown gene and JCM10003_RS04070
Subsystem: Tryptophan metabolism

1. 8-amino-7-oxononanoate synthase, EC 2.3.1.47
   L-alanine + proton + Pimeloyl-CoA <-> 8-Amino-7-oxononanoate + Carbon dioxide + Coenzyme A  (cytosol)
   Genes: JCM10003_RS05630 or JCM10003_RS11195
2. dethiobiotin synthase, EC 6.3.3.3
   ATP + Carbon dioxide + 7,8-Diaminononanoate -> ADP + Dethiobiotin + 3 proton + hydrogenphosphate  (cytosol)
   Genes: JCM10003_RS11180
Subsystem: Biotin metabolism

1. Aspartate 1-Decarboxylase, EC 4.1.1.11, 4.1.1.15
   L-aspartate + proton -> beta-alanine + Carbon dioxide  (cytosol)
   Genes: JCM10003_RS04260
Subsystem: Beta-alanine metabolism

1. Butyrate kinase, reversible, EC 2.7.2.7
   ATP + Butyrate <-> ADP + Butanoyl phosphate  (cytosol)
   Genes: JCM10003_RS09605
Subsystem: Butanoate metabolism

1. diaminopimelate decarboxylase, EC 4.1.1.20
   meso-2,6-Diaminoheptanedioate + proton -> Carbon dioxide + L-lysine  (cytosol)
   Genes: JCM10003_RS10625
2. L-2-Amino-6-oxopimelate conversion to 2,3,4,5-Tetrahydrodipicolinate (spontaneous)
   L-2-Amino-6-oxopimelate -> Water + proton + 2,3,4,5-Tetrahydrodipicolinate  (cytosol)
Subsystem: Lysine metabolism

1. Glucose-1-Phosphate Thymidylyltransferase, EC 2.7.7.24
   dTTP + D-Glucose 1-phosphate + proton -> dTDP-glucose(2-) + Diphosphate  (cytosol)
   Genes: JCM10003_RS12430
2. DTDPglucose 4, 6-Dehydratase, EC 4.2.1.46
   dTDP-glucose(2-) -> dTDP-4-dehydro-6-deoxy-alpha-D-glucose(2-) + Water  (cytosol)
   Genes: JCM10003_RS12435
Subsystem: Nucleotide sugar metabolism

1. Glutamyl-tRNA synthetase, EC 6.1.1.17
   ATP + L-glutamate + tRNA (Glu) -> AMP + L-Glutamyl-tRNA(Glu) + Diphosphate  (cytosol)
   Genes: JCM10003_RS06825
Subsystem: tRNA Charging

1. GTP Cyclohydrolase I, EC 3.5.4.16
   GTP + Water -> 7,8-dihydroneopterin 3-triphosphate(4-) + Formate + proton  (cytosol)
   Genes: JCM10003_RS04850
Subsystem: Tetrahydrobiopterin metabolism

1. Carboxylic Acid Dissociation, EC 4.2.1.1
   Carbon dioxide + Water <-> proton + Bicarbonate  (cytosol)
Subsystem: Miscellaneous

1. Isopentenyl-Diphosphate D-Isomerase, EC 5.3.3.2
   Isopentenyl diphosphate <-> Dimethylallyl diphosphate  (cytosol)
   Genes: JCM10003_RS10935 or JCM10003_RS11490
Subsystem: Squalene and cholesterol synthesis

1. Myo-inositol-1-phosphate isomerase, EC 5.5.1.4
   1D-myo-inositol 1-phosphate(2-) <-> D-Glucose 6-phosphate  (cytosol)
   Genes: JCM10003_RS02720
Subsystem: Inositol phosphate metabolism

1. Phosphoglycolate Phosphatase, EC 3.1.3.18
   2-phosphonatoglycolate(3-) + Water -> glycolate + hydrogenphosphate  (cytosol)
   Genes: JCM10003_RS10910
Subsystem: Glyoxylate and dicarboxylate metabolism

1. Inorganic Diphosphatase, EC 3.6.1.1
   Water + Diphosphate -> proton + 2 hydrogenphosphate  (cytosol)
2. Inorganic Triphosphatase, EC 3.6.1.25
   Water + triphosphate(5-) -> proton + hydrogenphosphate + Diphosphate  (cytosol)
Subsystem: Oxidative phosphorylation

1. NADPH protein-disulfide oxidoreductase
   Nicotinamide adenine dinucleotide phosphate + Protein dithiol <-> proton + Nicotinamide adenine dinucleotide phosphate - reduced + Protein disulfide  (cytosol)
   Genes: JCM10003_RS11330
2. Peptide-methionine thioredoxin-disulfide S-oxidoreductase
   Water + Peptide-L-methionine + Oxidized thioredoxin <-> Peptide-L-methionine (R)-S-oxide + Reduced thioredoxin  (cytosol)
   Genes: JCM10003_RS06075
Subsystem: Others

1. Superoxide Dismutase, EC 1.15.1.1
   2 proton + 2 superoxide -> Hydrogen peroxide + O2  (cytosol)
   Genes: JCM10003_RS13905
2. hydrogen peroxide reductase (thioredoxin), EC 1.11.1.7
   Hydrogen peroxide + Reduced thioredoxin -> 2 Water + Oxidized thioredoxin  (cytosol)
   Genes: JCM10003_RS01335 or JCM10003_RS11880 or JCM10003_RS08075
Subsystem: ROS detoxification

1. Thioredoxin reductase (EC 1.8.1.9)
   proton + Nicotinamide adenine dinucleotide phosphate - reduced + Oxidized thioredoxin <-> Nicotinamide adenine dinucleotide phosphate + Reduced thioredoxin  (cytosol)
   Genes: JCM10003_RS08870
Subsystem: Sulfur metabolism

1. Tyrosine Transaminase, EC 2.6.1.1, 2.6.1.5, 2.6.1.57, 2.6.1.9
   2-Oxoglutarate + L-tyrosine <-> 3-(4-hydroxyphenyl)pyruvate + L-glutamate  (cytosol)
   Genes: (JCM10003_RS08885 or JCM10003_RS01360 or JCM10003_RS07765 or JCM10003_RS04975) or JCM10003_RS08885 or (unknown gene and JCM10003_RS12390)
Subsystem: Tyrosine metabolism

1. ATP:(R)-Glycerate 3-Phosphotransferase Ec:2.7.1.31
   ATP + D-glycerate -> 3-Phospho-D-glycerate + ADP + proton  (cytosol)
   Genes: JCM10003_RS01840
Subsystem: Unassigned